Pathway: Metabolic pathways - Paraburkholderia caribensis (part 10 of 11)
KEGG pathway bcai01100
Organism: Paraburkholderia caribensis (Prokaryotes > Bacteria > Betaproteobacteria > Paraburkholderia)
Genes are placed on KEGG's reference pathway by orthology. The organism may not use every step.

Further reactions:
- L-Ribulose 5-phosphate <=> L-Ribulose. ATP + L-Ribulose <=> ADP + L-Ribulose 5-phosphate (R02439, EC 2.7.1.16). Catalysed by ribulokinase: K788_00033615.
- Methylamine <=> Formaldehyde. Methylamine + H2O + 2 Amicyanin <=> Formaldehyde + Ammonia + 2 Reduced amicyanin + 2 H+ (R00606, EC 1.4.9.1). Catalysed by methylamine dehydrogenase light chain: K788_0000144; methylamine dehydrogenase heavy chain: K788_0000141.
- Formaldehyde <=> Formate. Formaldehyde + NAD+ + H2O <=> Formate + NADH + H+ (R00604, EC 1.2.1.46). Catalysed by glutathione-independent formaldehyde dehydrogenase: K788_0003123, K788_0007035.
- S-(Hydroxymethyl)glutathione <=> S-Formylglutathione. S-(Hydroxymethyl)glutathione + NAD+ <=> S-Formylglutathione + NADH + H+ (R06983, EC 1.1.1.284). Catalysed by S-(hydroxymethyl)glutathione dehydrogenase / alcohol dehydrogenase: K788_0006704.
- S-Formylglutathione <=> Formate. S-Formylglutathione + H2O <=> Formate + Glutathione (R00527, EC 3.1.2.12). Catalysed by S-formylglutathione hydrolase: K788_0006703.
- 5,6,7,8-Tetrahydromethanopterin + Formaldehyde <=> 5,10-Methylenetetrahydromethanopterin. 5,6,7,8-Tetrahydromethanopterin + Formaldehyde <=> 5,10-Methylenetetrahydromethanopterin + H2O (R08058, EC 4.2.1.147). Catalysed by 5,6,7,8-tetrahydromethanopterin hydro-lyase: K788_0000879, K788_0003216, K788_0008560.
- Methylamine <=> N-Methyl-L-glutamate. Methylamine + L-Glutamate <=> Ammonia + N-Methyl-L-glutamate (R01586, EC 2.1.1.21). Catalysed by methylamine---glutamate N-methyltransferase subunit A: K788_0001584; methylamine---glutamate N-methyltransferase subunit B: K788_0001583; methylamine---glutamate N-methyltransferase subunit C: K788_0001582.
- Dimethylamine <=> Methylamine. Dimethylamine + H2O + Electron-transferring flavoprotein <=> Methylamine + Formaldehyde + Reduced electron-transferring flavoprotein (R01588, EC 1.5.8.1). Catalysed by dimethylamine/trimethylamine dehydrogenase: K788_0001542.
- Trimethylamine <=> Dimethylamine. Trimethylamine + H2O + Electron-transferring flavoprotein <=> Dimethylamine + Formaldehyde + Reduced electron-transferring flavoprotein (R02511, EC 1.5.8.2). Catalysed by dimethylamine/trimethylamine dehydrogenase: K788_0001542.
- D-Galacturonate <=> D-Galactaro-1,5-lactone. D-Galacturonate + NAD+ <=> D-Galactaro-1,5-lactone + NADH + H+ (R10841, EC 1.1.1.203). Catalysed by uronate dehydrogenase: K788_0002894, K788_0004352.
- D-Galactaro-1,5-lactone <=> D-Galactaro-1,4-lactone (R10846, EC 5.4.1.4). Catalysed by D-galactarolactone isomerase: K788_0000471, K788_0002246, K788_0004196.
- Methyl acetate <=> Acetate. Methyl acetate + H2O <=> Acetate + Methanol (R10705, EC 3.1.1.114). Catalysed by methyl acetate hydrolase: K788_0000515, K788_0007350.
- Molybdoenzyme molybdenum cofactor <=> Guanylyl molybdenum cofactor. Molybdoenzyme molybdenum cofactor + GTP <=> Guanylyl molybdenum cofactor + Diphosphate (R11581, EC 2.7.7.77). Catalysed by molybdenum cofactor guanylyltransferase: K788_0005530.
- Molybdoenzyme molybdenum cofactor <=> Cytidylyl molybdenum cofactor. Molybdoenzyme molybdenum cofactor + CTP <=> Cytidylyl molybdenum cofactor + Diphosphate (R11582, EC 2.7.7.76). Catalysed by molybdenum cofactor cytidylyltransferase: K788_0005346.
- Ureidoacrylate <=> Aminoacrylate. Ureidoacrylate + H2O <=> Aminoacrylate + Carbamate (R09980, EC 3.5.1.110). Catalysed by ureidoacrylate peracid hydrolase: K788_0001726, K788_0005131.
- 5-Oxoproline <=> L-Glutamate. ATP + 5-Oxoproline + 2 H2O <=> ADP + Orthophosphate + L-Glutamate (R00251, EC 3.5.2.9). Catalysed by 5-oxoprolinase (ATP-hydrolysing): K788_0004222; 5-oxoprolinase (ATP-hydrolysing) subunit A: K788_0007175; 5-oxoprolinase (ATP-hydrolysing) subunit B: K788_0007177; 5-oxoprolinase (ATP-hydrolysing) subunit C: K788_0007176.
- Propanoate <=> Propanoyl-CoA. ATP + Propanoate + CoA <=> ADP + Orthophosphate + Propanoyl-CoA (R00920, EC 6.2.1.13). Catalysed by acetate---CoA ligase (ADP-forming): K788_0001689.
- Propanoate <=> Propanoyl-CoA. ATP + Propanoate + CoA <=> AMP + Diphosphate + Propanoyl-CoA (R00925, EC 6.2.1.1, 6.2.1.17). Catalysed by acetyl-CoA synthetase: K788_0002231, K788_0002254, K788_0008225; propionyl-CoA synthetase: K788_0005669.
- Propanoate <=> Propanoyl-CoA. Acetyl-CoA + Propanoate <=> Acetate + Propanoyl-CoA (R00928, EC 2.8.3.1). Catalysed by propionate CoA-transferase: K788_0000865, K788_0006984.
- Propanoate <=> Propanoyl phosphate. ATP + Propanoate <=> ADP + Propanoyl phosphate (R01353, EC 2.7.2.1). Catalysed by acetate kinase: K788_0005181.
- myo-Inositol 4-phosphate <=> myo-Inositol. myo-Inositol 4-phosphate + H2O <=> myo-Inositol + Orthophosphate (R01186, EC 3.1.3.25). Catalysed by myo-inositol-1(or 4)-monophosphatase: K788_0000463, K788_0003708.
- Glycerone <=> Glycerone phosphate. Phosphoenolpyruvate + Glycerone <=> Pyruvate + Glycerone phosphate (R01012, EC 2.7.1.121). Catalysed by phosphoenolpyruvate---glycerone phosphotransferase subunit DhaK: K788_0000105, K788_0001709, K788_0007244; phosphoenolpyruvate---glycerone phosphotransferase subunit DhaL: K788_0000104, K788_00008970, K788_0007245.
- 4-Aminobutyraldehyde <=> 4-Aminobutanoate. 4-Aminobutyraldehyde + NADP+ + H2O <=> 4-Aminobutanoate + NADPH + H+ (R01986, EC 1.2.1.3). Catalysed by aldehyde dehydrogenase (NAD+): K788_0001146, K788_0001687, K788_0001842, K788_0002284, K788_0003847, K788_0004674, K788_0005153, K788_0005291, K788_0005310, K788_0005927, K788_0006283, K788_0006540, K788_0007870, K788_0008258.
- 4-Aminobutyraldehyde <=> 4-Aminobutanoate. 4-Aminobutyraldehyde + NAD+ + H2O <=> 4-Aminobutanoate + NADH + H+ (R02549, EC 1.2.1.3). Catalysed by aldehyde dehydrogenase (NAD+): K788_0001146, K788_0001687, K788_0001842, K788_0002284, K788_0003847, K788_0004674, K788_0005153, K788_0005291, K788_0005310, K788_0005927, K788_0006283, K788_0006540, K788_0007870, K788_0008258.
- Putrescine <=> 4-Aminobutyraldehyde. Putrescine + Pyruvate <=> 4-Aminobutyraldehyde + L-Alanine (R08714, EC 2.6.1.113). Catalysed by putrescine---pyruvate transaminase: K788_0004616.
- 5-Hydroxy-N-formylkynurenine <=> 5-Hydroxykynurenine. 5-Hydroxy-N-formylkynurenine + H2O <=> 5-Hydroxykynurenine + Formate (R04911, EC 3.5.1.9). Catalysed by arylformamidase: K788_0005981.
- 3,4-Dihydroxymandelaldehyde <=> 3,4-Dihydroxyphenylethyleneglycol. 3,4-Dihydroxyphenylethyleneglycol + NAD+ <=> 3,4-Dihydroxymandelaldehyde + NADH + H+ (R04880, EC 1.1.1.1). Catalysed by S-(hydroxymethyl)glutathione dehydrogenase / alcohol dehydrogenase: K788_0006704; alcohol dehydrogenase, propanol-preferring: K788_0001120, K788_0004526.
- Creatine <=> Sarcosine. Creatine + H2O <=> Sarcosine + Urea (R01566, EC 3.5.3.3). Catalysed by creatinase: K788_0002690.
- Creatinine <=> Creatine. Creatinine + H2O <=> Creatine (R01884, EC 3.5.2.10). Catalysed by creatinine amidohydrolase: K788_0002692, K788_0006090.
- Creatinine <=> N-Methylhydantoin. Creatinine + H2O <=> N-Methylhydantoin + Ammonia (R02922, EC 3.5.4.21). Catalysed by cytosine/creatinine deaminase: K788_0006536.
- N-Methylhydantoin <=> N-Carbamoylsarcosine. ATP + N-Methylhydantoin + 2 H2O <=> ADP + Orthophosphate + N-Carbamoylsarcosine (R03187, EC 3.5.2.14). Catalysed by N-methylhydantoinase A: K788_0000527, K788_0001727; N-methylhydantoinase B: K788_0000526, K788_0001728.
- L-Glutamate 5-semialdehyde <=> L-Glutamate. L-Glutamate 5-semialdehyde + NAD+ + H2O <=> L-Glutamate + NADH + H+ (R00245, EC 1.2.1.88). Catalysed by 1-pyrroline-5-carboxylate dehydrogenase: K788_0007276; RHH-type transcriptional regulator, proline utilization regulon repressor / proline dehydrogenase / delta 1-pyrroline-5-carboxylate dehydrogenase: K788_0003636, K788_0007264.
- Parapyruvate <=> Pyruvate. Parapyruvate <=> 2 Pyruvate (R00008, EC 4.1.3.17). Catalysed by 4-hydroxy-4-methyl-2-oxoglutarate aldolase: K788_0004287, K788_0005433.
- Lactose <=> alpha-D-Glucose + D-Galactose. Lactose + H2O <=> alpha-D-Glucose + D-Galactose (R01678, EC 3.2.1.23). Catalysed by beta-galactosidase: K788_0002101.
- Raffinose <=> Sucrose. Raffinose + H2O <=> D-Galactose + Sucrose (R01103, EC 3.2.1.22). Catalysed by alpha-galactosidase: K788_0002948.
- Melibiose <=> D-Glucose. Melibiose + H2O <=> D-Galactose + D-Glucose (R01101, EC 3.2.1.22). Catalysed by alpha-galactosidase: K788_0002948.
- D-Gal alpha 1->6D-Gal alpha 1->6D-Glucose <=> D-Galactose. D-Gal alpha 1->6D-Gal alpha 1->6D-Glucose + H2O <=> D-Galactose + Melibiose (R05549, EC 3.2.1.22). Catalysed by alpha-galactosidase: K788_0002948.
- Raffinose <=> Stachyose. Stachyose + H2O <=> Raffinose + D-Galactose (R03634, EC 3.2.1.22). Catalysed by alpha-galactosidase: K788_0002948.
- sn-Glycerol 3-phosphate <=> Glycerone phosphate. sn-Glycerol 3-phosphate + NAD+ <=> Glycerone phosphate + NADH + H+ (R00842, EC 1.1.1.94). Catalysed by glycerol-3-phosphate dehydrogenase (NAD(P)+): K788_0004073.
- sn-Glycerol 3-phosphate <=> Glycerone phosphate. sn-Glycerol 3-phosphate + NADP+ <=> Glycerone phosphate + NADPH + H+ (R00844, EC 1.1.1.94). Catalysed by glycerol-3-phosphate dehydrogenase (NAD(P)+): K788_0004073.
- sn-Glycerol 3-phosphate <=> Glycerol. ATP + Glycerol <=> ADP + sn-Glycerol 3-phosphate (R00847, EC 2.7.1.30). Catalysed by glycerol kinase: K788_0006773.
- sn-Glycerol 3-phosphate <=> Glycerone phosphate. sn-Glycerol 3-phosphate + FAD <=> Glycerone phosphate + FADH2 (R00848, EC 1.1.5.3). Catalysed by glycerol-3-phosphate dehydrogenase: K788_0006772; glycerol-3-phosphate dehydrogenase subunit C: K788_0000684.
- sn-Glycerol 3-phosphate <=> 1-Acyl-sn-glycerol 3-phosphate. Acyl phosphate + sn-Glycerol 3-phosphate <=> 1-Acyl-sn-glycerol 3-phosphate + Orthophosphate (R12241, EC 2.3.1.275). Catalysed by acyl phosphate:glycerol-3-phosphate acyltransferase: K788_0005961.
- 1,2-Diacyl-sn-glycerol <=> Phosphatidate. ATP + 1,2-Diacyl-sn-glycerol <=> ADP + Phosphatidate (R02240, EC 2.7.1.107). Catalysed by diacylglycerol kinase (ATP): K788_0008637.
- N-Acetyl-D-glucosamine 6-phosphate <=> D-Glucosamine 6-phosphate. N-Acetyl-D-glucosamine 6-phosphate + H2O <=> D-Glucosamine 6-phosphate + Acetate (R02059, EC 3.5.1.25). Catalysed by N-acetylglucosamine-6-phosphate deacetylase: K788_0004046.
- 1-Aminocyclopropane-1-carboxylate <=> 2-Oxobutanoate. 1-Aminocyclopropane-1-carboxylate + H2O <=> 2-Oxobutanoate + Ammonia (R00997, EC 3.5.99.7). Catalysed by 1-aminocyclopropane-1-carboxylate deaminase: K788_0002899.
- Lactosylceramide <=> Globotriaosylceramide. H2O + Globotriaosylceramide <=> D-Galactose + Lactosylceramide (R05961, EC 3.2.1.22). Catalysed by alpha-galactosidase: K788_0002948.
- Pectate <=> D-Galacturonate. Pectate + H2O <=> D-Galacturonate + Pectate (R01982, EC 3.2.1.15). Catalysed by polygalacturonase: K788_0007981.
- 5-Dehydro-4-deoxy-D-glucuronate <=> (4S)-4,6-Dihydroxy-2,5-dioxohexanoate (R04383, EC 5.3.1.17). Catalysed by 4-deoxy-L-threo-5-hexosulose-uronate ketol-isomerase: K788_0008435.
- Phosphatidylethanolamine <=> Phosphatidate. Phosphatidylethanolamine + H2O <=> Ethanolamine + Phosphatidate (R02051, EC 3.1.4.4). Catalysed by phospholipase D1/2: K788_0002907.
- Ethanolamine <=> Acetaldehyde. Ethanolamine <=> Acetaldehyde + Ammonia (R00749, EC 4.3.1.7). Catalysed by ethanolamine ammonia-lyase large subunit: K788_0003535; ethanolamine ammonia-lyase small subunit: K788_0003534.
- CDP-diacylglycerol <=> Phosphatidylglycerophosphate. CDP-diacylglycerol + sn-Glycerol 3-phosphate <=> CMP + Phosphatidylglycerophosphate (R01801, EC 2.7.8.5). Catalysed by CDP-diacylglycerol---glycerol-3-phosphate 3-phosphatidyltransferase: K788_0005567.
- Phosphatidylglycerophosphate <=> Phosphatidylglycerol. Phosphatidylglycerophosphate + H2O <=> Phosphatidylglycerol + Orthophosphate (R02029, EC 3.1.3.27). Catalysed by phosphatidylglycerophosphatase A: K788_0006886.
- Cardiolipin <=> Phosphatidylglycerol. 2 Phosphatidylglycerol <=> Cardiolipin + Glycerol (R07390, EC 2.7.8.-). Catalysed by cardiolipin synthase A/B: K788_0003760, K788_0008388.
- Cardiolipin <=> Phosphatidylglycerol. Phosphatidylglycerol + Phosphatidylethanolamine <=> Cardiolipin + Ethanolamine (R11062, EC 2.7.8.-). Catalysed by cardiolipin synthase C: K788_0003437, K788_0006356.
- D-Glucose 6-phosphate <=> D-Glucose. ATP + D-Glucose <=> ADP + D-Glucose 6-phosphate (R00299, EC 2.7.1.2). Catalysed by glucokinase: K788_0008483.
- D-Glucose 6-phosphate <=> D-Fructose 6-phosphate (R00771, EC 5.3.1.9). Catalysed by glucose-6-phosphate isomerase: K788_0004437.
- Lactosylceramide <=> Glucosylceramide. Lactosylceramide + H2O <=> Glucosylceramide + D-Galactose (R03355, EC 3.2.1.23). Catalysed by beta-galactosidase: K788_0002101.
- Glutathione <=> Cys-Gly. Glutathione + H2O <=> Cys-Gly + L-Glutamate (R00494, EC 3.4.19.13). Catalysed by gamma-glutamyltranspeptidase / glutathione hydrolase: K788_0000257, K788_0000436, K788_0002975, K788_0005000, K788_0005631.
- Cys-Gly <=> Glycine + L-Cysteine. Cys-Gly + H2O <=> L-Cysteine + Glycine (R00899, EC 3.4.11.1, 3.4.11.2). Catalysed by leucyl aminopeptidase: K788_0008051; aminopeptidase N: K788_0003319, K788_0004346.
- Glutathione <=> (5-L-Glutamyl)-L-amino acid. Glutathione + L-Amino acid <=> Cys-Gly + (5-L-Glutamyl)-L-amino acid (R01262, EC 2.3.2.2). Catalysed by gamma-glutamyltranspeptidase / glutathione hydrolase: K788_0000257, K788_0000436, K788_0002975, K788_0005000, K788_0005631.
- Glutathione <=> R-S-Glutathione. RX + Glutathione <=> Halide + R-S-Glutathione (R03522, EC 2.5.1.18). Catalysed by glutathione S-transferase: K788_00002770, K788_0000334, K788_0000914, K788_0001050, K788_0001982, K788_0002147, K788_0003184, K788_0003877, K788_0004183, K788_0004806, K788_0005160, K788_0006330, K788_0007182, K788_0007554, K788_0008124, K788_0008208.
- R-S-Glutathione <=> R-S-Cysteinylglycine. R-S-Glutathione + H2O <=> R-S-Cysteinylglycine + L-Glutamate (R03916, EC 2.3.2.2). Catalysed by gamma-glutamyltranspeptidase / glutathione hydrolase: K788_0000257, K788_0000436, K788_0002975, K788_0005000, K788_0005631.
- R-S-Cysteinylglycine <=> S-Substituted L-cysteine. R-S-Cysteinylglycine + H2O <=> S-Substituted L-cysteine + Glycine (R04951, EC 3.4.11.1, 3.4.11.2). Catalysed by leucyl aminopeptidase: K788_0008051; aminopeptidase N: K788_0003319, K788_0004346.
- Glutathione <=> 5-Oxoproline + Cys-Gly. Glutathione <=> Cys-Gly + 5-Oxoproline (R11861, EC 4.3.2.7). Catalysed by glutathione-specific gamma-glutamylcyclotransferase: K788_00034120.
- Glutathione disulfide <=> Glutathione. Hydrogen peroxide + 2 Glutathione <=> Glutathione disulfide + 2 H2O (R00274, EC 1.11.1.9). Catalysed by glutathione peroxidase: K788_0003759.
- Glutathione disulfide <=> Glutathione. 2 Glutathione + ROOH <=> Glutathione disulfide + H2O + ROH (R12578, EC 1.11.1.27). Catalysed by glutaredoxin/glutathione-dependent peroxiredoxin: K788_0006821.
- L-Fuculose 1-phosphate <=> Glycerone phosphate. L-Fuculose 1-phosphate <=> Glycerone phosphate + (S)-Lactaldehyde (R02262, EC 4.1.2.17). Catalysed by L-fuculose-phosphate aldolase: K788_0000109, K788_0000593, K788_0000605, K788_0001924.
- L-Fucose <=> L-Fucono-1,5-lactone. L-Fucose + NAD+ <=> L-Fucono-1,5-lactone + NADH + H+ (R08926, EC 1.1.1.122). Catalysed by D-threo-aldose 1-dehydrogenase: K788_0000898, K788_0004320, K788_0006232.
- L-Fucono-1,5-lactone <=> L-Fuconate. L-Fucono-1,5-lactone + H2O <=> L-Fuconate (R10689, EC 3.1.1.120). Catalysed by L-fucono-1,5-lactonase: K788_0000899.
- Nitroalkane <=> Nitrite. Ethylnitronate + Oxygen + Reduced FMN <=> Acetaldehyde + Nitrite + FMN + H2O (R00025, EC 1.13.12.16). Catalysed by nitronate monooxygenase: K788_0003848, K788_0004167, K788_0006089.
- Peptide <=> L-Proline. Peptide + H2O <=> L-Proline + Peptide (R00135, EC 3.4.11.5). Catalysed by proline iminopeptidase: K788_0006119.
- (R)-Malate <=> Pyruvate. (R)-Malate + NAD+ <=> Pyruvate + CO2 + NADH + H+ (R00215, EC 1.1.1.83). Catalysed by tartrate dehydrogenase/decarboxylase / D-malate dehydrogenase: K788_0004271, K788_0006275.
- 4-Carboxy-4-hydroxy-2-oxoadipate <=> Oxaloacetate. 4-Carboxy-4-hydroxy-2-oxoadipate <=> Oxaloacetate + Pyruvate (R00350, EC 4.1.3.17). Catalysed by 4-hydroxy-4-methyl-2-oxoglutarate aldolase: K788_0004287, K788_0005433.
- 4-Hydroxy-2-oxoglutarate <=> Glyoxylate. 4-Hydroxy-2-oxoglutarate <=> Pyruvate + Glyoxylate (R00470, EC 4.1.3.42). Catalysed by 2-dehydro-3-deoxyphosphogluconate aldolase / (4S)-4-hydroxy-2-oxoglutarate aldolase: K788_0006915.
- L-Asparagine <=> L-Aspartate. L-Asparagine + H2O <=> L-Aspartate + Ammonia (R00485, EC 3.5.1.1). Catalysed by L-asparaginase: K788_0002546; L-asparaginase / beta-aspartyl-peptidase: K788_0000813.
- Nitrile <=> Ammonia. Nitrile + 2 H2O <=> Carboxylate + Ammonia (R00540, EC 3.5.5.1). Catalysed by nitrilase: K788_0001181, K788_0003234.
- L-Asparagine <=> L-Aspartate. ATP + L-Aspartate + L-Glutamine + H2O <=> AMP + Diphosphate + L-Asparagine + L-Glutamate (R00578, EC 6.3.5.4). Catalysed by asparagine synthase (glutamine-hydrolysing): K788_0007646.
- ITP <=> IMP. ITP + H2O <=> IMP + Diphosphate (R00720, EC 3.6.1.66). Catalysed by XTP/dITP diphosphohydrolase: K788_0003288.
- ITP <=> IDP. ATP + IDP <=> ADP + ITP (R00722, EC 2.7.4.6). Catalysed by nucleoside-diphosphate kinase: K788_0007517.
- Ethanol <=> Acetaldehyde. Ethanol + NADP+ <=> Acetaldehyde + NADPH + H+ (R00746, EC 1.1.1.2). Catalysed by alcohol dehydrogenase (NADP+): K788_0002987; alcohol dehydrogenase (NADP+): K788_0001856, K788_0003169.
- Ethanol <=> Acetaldehyde. Ethanol + NAD+ <=> Acetaldehyde + NADH + H+ (R00754, EC 1.1.1.1). Catalysed by S-(hydroxymethyl)glutathione dehydrogenase / alcohol dehydrogenase: K788_0006704; alcohol dehydrogenase, propanol-preferring: K788_0001120, K788_0004526.
- Mannitol <=> D-Fructose. Mannitol + NAD+ <=> D-Fructose + NADH + H+ (R00868, EC 1.1.1.11). Catalysed by D-arabinitol 4-dehydrogenase: K788_0006689.
- D-Ribose <=> D-Ribose 5-phosphate. ATP + D-Ribose <=> ADP + D-Ribose 5-phosphate (R01051, EC 2.7.1.15). Catalysed by ribokinase: K788_0003228, K788_0003904, K788_0004672.
- ADP-ribose <=> D-Ribose 5-phosphate. ADP-ribose + H2O <=> AMP + D-Ribose 5-phosphate (R01054, EC 3.6.1.13, 3.6.1.-). Catalysed by ADP-ribose diphosphatase: K788_0008196.
- O-Acetyl-L-homoserine <=> L-Homocysteine. O-Acetyl-L-homoserine + Hydrogen sulfide <=> L-Homocysteine + Acetate (R01287, EC 2.5.1.49). Catalysed by O-acetylhomoserine (thiol)-lyase: K788_0006422.
- Phenyllactate <=> Phenylpyruvate. Phenyllactate + NAD+ <=> Phenylpyruvate + NADH + H+ (R01370, EC 1.1.1.237). Catalysed by hydroxycarboxylate dehydrogenase B: K788_0002937.
- Phenyllactate <=> Phenylpyruvate. Phenyllactate + NADP+ <=> Phenylpyruvate + NADPH + H+ (R01371, EC 1.1.1.237). Catalysed by hydroxycarboxylate dehydrogenase B: K788_0002937.
- Acyl-[acyl-carrier protein] <=> trans-2,3-Dehydroacyl-[acyl-carrier protein]. Acyl-[acyl-carrier protein] + NADP+ <=> trans-2,3-Dehydroacyl-[acyl-carrier protein] + NADPH + H+ (R01404, EC 1.3.1.10). Catalysed by enoyl-[acyl-carrier protein] reductase I: K788_0003723, K788_0005180.
- 5-Methylcytosine <=> Thymine. 5-Methylcytosine + H2O <=> Thymine + Ammonia (R01411, EC 3.5.4.1). Catalysed by cytosine/creatinine deaminase: K788_0006536.
- D-Xylose <=> D-Xylonolactone. D-Xylose + NAD+ <=> D-Xylonolactone + NADH + H+ (R01429, EC 1.1.1.175). Catalysed by D-xylose 1-dehydrogenase: K788_0006880.
- D-Xylonate <=> 2-Dehydro-3-deoxy-D-xylonate. D-Xylonate <=> 2-Dehydro-3-deoxy-D-xylonate + H2O (R02429, EC 4.2.1.82). Catalysed by xylonate dehydratase: K788_0005172.
- D-Xylose <=> D-Xylulose (R01432, EC 5.3.1.5). Catalysed by xylose isomerase: K788_0007793.
- Cob(I)alamin <=> Cobamide coenzyme. ATP + Cob(I)alamin <=> Triphosphate + Cobamide coenzyme (R01492, EC 2.5.1.17). Catalysed by cob(I)alamin adenosyltransferase: K788_0004844; cob(I)alamin adenosyltransferase: K788_0002792.
- Deoxycytidine <=> dCMP. dCMP + H2O <=> Deoxycytidine + Orthophosphate (R01664, EC 3.1.3.5). Catalysed by 5'-nucleotidase: K788_0008404; 5'/3'-nucleotidase: K788_0006249, K788_0007957.
- Pyridoxal <=> Pyridoxine. Pyridoxine + NADP+ <=> Pyridoxal + NADPH + H+ (R01708, EC 1.1.1.65). Catalysed by pyridoxine 4-dehydrogenase: K788_0006168.
- Pyridoxal <=> Pyridoxamine. Pyridoxamine + H2O + Oxygen <=> Pyridoxal + Ammonia + Hydrogen peroxide (R01710, EC 1.4.3.5). Catalysed by pyridoxamine 5'-phosphate oxidase: K788_0005974.
- Pyridoxal <=> Pyridoxine. Pyridoxine + Oxygen <=> Pyridoxal + Hydrogen peroxide (R01711, EC 1.4.3.5). Catalysed by pyridoxamine 5'-phosphate oxidase: K788_0005974.
- (R)-S-Lactoylglutathione <=> (R)-Lactate. (R)-S-Lactoylglutathione + H2O <=> Glutathione + (R)-Lactate (R01736, EC 3.1.2.6). Catalysed by hydroxyacylglutathione hydrolase: K788_0005585, K788_0008021.
- 2-Keto-D-gluconic acid <=> D-Gluconic acid. D-Gluconic acid + NADP+ <=> 2-Keto-D-gluconic acid + NADPH + H+ (R01739, EC 1.1.1.215). Catalysed by glyoxylate/hydroxypyruvate/2-ketogluconate reductase: K788_0001840, K788_0003883, K788_0005525.
- 2-Keto-D-gluconic acid <=> D-Gluconic acid. D-Gluconic acid + FAD <=> 2-Keto-D-gluconic acid + FADH2 (R01741, EC 1.1.99.3). Catalysed by gluconate 2-dehydrogenase alpha chain: K788_0000451; gluconate 2-dehydrogenase gamma chain: K788_0000452.
- O-Acetyl-L-homoserine <=> L-Homoserine. Acetyl-CoA + L-Homoserine <=> CoA + O-Acetyl-L-homoserine (R01776, EC 2.3.1.31). Catalysed by homoserine O-acetyltransferase/O-succinyltransferase: K788_0000241, K788_0000678, K788_0003482.
- Quinate <=> 3-Dehydroquinate. Quinate + PQQ <=> PQQH2 + 3-Dehydroquinate (R01873, EC 1.1.5.8). Catalysed by quinate dehydrogenase (quinone): K788_0002020.
- D-Glucosamine <=> D-Glucosamine 6-phosphate. ATP + D-Glucosamine <=> ADP + D-Glucosamine 6-phosphate (R01961, EC 2.7.1.8). Catalysed by glucosamine kinase: K788_0003672.
- O-Acetyl-L-homoserine <=> L-Homocysteine. O-Acetyl-L-homoserine + Thiosulfate + Thioredoxin + H+ <=> L-Homocysteine + Sulfite + Thioredoxin disulfide + Acetate (R02026). Catalysed by O-acetylhomoserine (thiol)-lyase: K788_0006422.
- Imidazole-4-acetaldehyde <=> Imidazole-4-acetate. Imidazole-4-acetaldehyde + NAD+ + H2O <=> Imidazole-4-acetate + NADH + H+ (R04065, EC 1.2.1.3). Catalysed by aldehyde dehydrogenase (NAD+): K788_0001146, K788_0001687, K788_0001842, K788_0002284, K788_0003847, K788_0004674, K788_0005153, K788_0005291, K788_0005310, K788_0005927, K788_0006283, K788_0006540, K788_0007870, K788_0008258.
- (S)-Lactaldehyde <=> (S)-Lactate. (S)-Lactaldehyde + NAD+ + H2O <=> (S)-Lactate + NADH + H+ (R01446, EC 1.2.1.22). Catalysed by lactaldehyde dehydrogenase / glycolaldehyde dehydrogenase: K788_0000246, K788_0001703.
- Nicotinamide-beta-riboside <=> Nicotinamide D-ribonucleotide. Nicotinamide D-ribonucleotide + H2O <=> Nicotinamide-beta-riboside + Orthophosphate (R02323, EC 3.1.3.5). Catalysed by 5'-nucleotidase: K788_0008404; 5'/3'-nucleotidase: K788_0006249, K788_0007957.
- Nicotinamide D-ribonucleotide <=> NAD+. NAD+ + H2O <=> AMP + Nicotinamide D-ribonucleotide (R00103, EC 3.6.1.22). Catalysed by NAD+ diphosphatase: K788_0005501.
- Nicotinamide D-ribonucleotide <=> NAD+. ATP + Nicotinamide D-ribonucleotide <=> Diphosphate + NAD+ (R00137, EC 2.7.7.18). Catalysed by nicotinate-nucleotide adenylyltransferase: K788_0006650.
- Nicotinamide D-ribonucleotide <=> Nicotinate D-ribonucleotide. Nicotinamide D-ribonucleotide + H2O <=> Nicotinate D-ribonucleotide + Ammonia (R02322, EC 3.5.1.42). Catalysed by nicotinamide-nucleotide amidase: K788_0004715, K788_0006885.
- L-Rhamnofuranose <=> L-Rhamnono-1,4-lactone. L-Rhamnofuranose + NAD+ <=> L-Rhamnono-1,4-lactone + NADH + H+ (R03942, EC 1.1.1.173). Catalysed by L-rhamnose 1-dehydrogenase: K788_0008513.
- L-Rhamnonate <=> 2-Dehydro-3-deoxy-L-rhamnonate. L-Rhamnonate <=> 2-Dehydro-3-deoxy-L-rhamnonate + H2O (R03774, EC 4.2.1.90). Catalysed by L-rhamnonate dehydratase: K788_0008514.
- 2-Dehydro-3-deoxy-L-rhamnonate <=> 2,4-Diketo-3-deoxy-L-fuconate. 2-Dehydro-3-deoxy-L-rhamnonate + NAD+ <=> 2,4-Diketo-3-deoxy-L-fuconate + NADH + H+ (R11339, EC 1.1.1.401). Catalysed by 2-dehydro-3-deoxy-L-rhamnonate dehydrogenase (NAD+): K788_0006074, K788_0008440, K788_0008516.
- 2,4-Diketo-3-deoxy-L-fuconate <=> (S)-Lactate. 2,4-Diketo-3-deoxy-L-fuconate + H2O <=> (S)-Lactate + Pyruvate (R10691, EC 3.7.1.26). Catalysed by 2,4-didehydro-3-deoxy-L-rhamnonate hydrolase: K788_0005077.
- Deoxyuridine <=> dUMP. dUMP + H2O <=> Deoxyuridine + Orthophosphate (R02102, EC 3.1.3.5). Catalysed by 5'-nucleotidase: K788_0008404; 5'/3'-nucleotidase: K788_0006249, K788_0007957.
- (R)-Lactaldehyde <=> Methylglyoxal. (R)-Lactaldehyde + NAD+ <=> Methylglyoxal + NADH + H+ (R02527, EC 1.1.1.79). Catalysed by glyoxylate/hydroxypyruvate reductase: K788_0004158, K788_0006271.
- (R)-S-Lactoylglutathione <=> Methylglyoxal. (R)-S-Lactoylglutathione <=> Glutathione + Methylglyoxal (R02530, EC 4.4.1.5). Catalysed by lactoylglutathione lyase: K788_0006793, K788_0008118.
- beta-D-Fructose 6-phosphate <=> alpha-D-Glucose 6-phosphate. alpha-D-Glucose 6-phosphate <=> beta-D-Fructose 6-phosphate (R02740, EC 5.3.1.9). Catalysed by glucose-6-phosphate isomerase: K788_0004437.
- 2-Deoxy-D-ribose 5-phosphate <=> D-Glyceraldehyde 3-phosphate. 2-Deoxy-D-ribose 5-phosphate <=> D-Glyceraldehyde 3-phosphate + Acetaldehyde (R01066, EC 4.1.2.4). Catalysed by deoxyribose-phosphate aldolase: K788_0004675.
- 2-Deoxy-D-ribose 5-phosphate <=> Deoxyribose. 2-Deoxy-D-ribose 5-phosphate + ADP <=> Deoxyribose + ATP (R02750, EC 2.7.1.15). Catalysed by ribokinase: K788_0003228, K788_0003904, K788_0004672.
- 3-Oxoacyl-[acyl-carrier protein] <=> (3R)-3-Hydroxyacyl-[acyl-carrier protein]. (3R)-3-Hydroxyacyl-[acyl-carrier protein] + NADP+ <=> 3-Oxoacyl-[acyl-carrier protein] + NADPH + H+ (R02767, EC 1.1.1.100). Catalysed by 3-oxoacyl-[acyl-carrier protein] reductase: K788_0000479, K788_0000546, K788_00010750, K788_0001178, K788_0001845, K788_0002095, K788_0002121, K788_0002154, K788_0002439, K788_0002846, K788_0003337, K788_0003936, K788_0003980, K788_0003981, K788_0004326, K788_0005545, K788_0005936, K788_0006539, K788_0006658.
- (3R)-3-Hydroxyacyl-[acyl-carrier protein] <=> trans-2,3-Dehydroacyl-[acyl-carrier protein]. (3R)-3-Hydroxyacyl-[acyl-carrier protein] <=> trans-2,3-Dehydroacyl-[acyl-carrier protein] + H2O (R10208, EC 4.2.1.59). Catalysed by 3-hydroxyacyl-[acyl-carrier-protein] dehydratase: K788_0003788.
- UDP-N-acetylmuramoyl-L-alanine <=> UDP-N-acetylmuramoyl-L-alanyl-D-glutamate. ATP + UDP-N-acetylmuramoyl-L-alanine + D-Glutamate <=> ADP + Orthophosphate + UDP-N-acetylmuramoyl-L-alanyl-D-glutamate (R02783, EC 6.3.2.9). Catalysed by UDP-N-acetylmuramoylalanine--D-glutamate ligase: K788_0006814.
- UDP-N-acetylmuramoyl-L-alanyl-gamma-D-glutamyl-L-lysine <=> UDPMurNAc(oyl-L-Ala-D-gamma-Glu-L-Lys-D-Ala-D-Ala). ATP + UDP-N-acetylmuramoyl-L-alanyl-gamma-D-glutamyl-L-lysine + D-Alanyl-D-alanine <=> ADP + Orthophosphate + UDPMurNAc(oyl-L-Ala-D-gamma-Glu-L-Lys-D-Ala-D-Ala) (R04573, EC 6.3.2.10). Catalysed by UDP-N-acetylmuramoyl-tripeptide--D-alanyl-D-alanine ligase: K788_0006812.
- UDPMurNAc(oyl-L-Ala-D-gamma-Glu-L-Lys-D-Ala-D-Ala) <=> MurAc(oyl-L-Ala-D-gamma-Glu-L-Lys-D-Ala-D-Ala)-diphospho-undecaprenol. UDPMurNAc(oyl-L-Ala-D-gamma-Glu-L-Lys-D-Ala-D-Ala) + di-trans,poly-cis-Undecaprenyl phosphate <=> UMP + MurAc(oyl-L-Ala-D-gamma-Glu-L-Lys-D-Ala-D-Ala)-diphospho-undecaprenol (R05629, EC 2.7.8.13). Catalysed by phospho-N-acetylmuramoyl-pentapeptide-transferase: K788_0006813.
- MurAc(oyl-L-Ala-D-gamma-Glu-L-Lys-D-Ala-D-Ala)-diphospho-undecaprenol <=> Undecaprenyl-diphospho-N-acetylmuramoyl-(N-acetylglucosamine)-L-alanyl-gamma-D-glutamyl-L-lysyl-D-alanyl-D-alanine. MurAc(oyl-L-Ala-D-gamma-Glu-L-Lys-D-Ala-D-Ala)-diphospho-undecaprenol + UDP-N-acetyl-alpha-D-glucosamine <=> Undecaprenyl-diphospho-N-acetylmuramoyl-(N-acetylglucosamine)-L-alanyl-gamma-D-glutamyl-L-lysyl-D-alanyl-D-alanine + UDP (R05662, EC 2.4.1.227). Catalysed by UDP-N-acetylglucosamine--N-acetylmuramyl-(pentapeptide) pyrophosphoryl-undecaprenol N-acetylglucosamine transferase: K788_0006816.
- XTP <=> Xanthosine 5'-phosphate. XTP + H2O <=> Xanthosine 5'-phosphate + Diphosphate (R02720, EC 3.6.1.66). Catalysed by XTP/dITP diphosphohydrolase: K788_0003288.
- Pantetheine <=> Pantetheine 4'-phosphate. ATP + Pantetheine <=> ADP + Pantetheine 4'-phosphate (R02971, EC 2.7.1.33). Catalysed by type III pantothenate kinase: K788_0004117.
- UDP-N-acetylmuramoyl-L-alanine <=> UDP-N-acetylmuramate. ATP + UDP-N-acetylmuramate + L-Alanine <=> ADP + Orthophosphate + UDP-N-acetylmuramoyl-L-alanine (R03193, EC 6.3.2.8). Catalysed by UDP-N-acetylmuramate--alanine ligase: K788_0006817.
- 4-Trimethylammoniobutanal <=> 4-Trimethylammoniobutanoate. 4-Trimethylammoniobutanal + NAD+ + H2O <=> 4-Trimethylammoniobutanoate + NADH + H+ (R03283, EC 1.2.1.3). Catalysed by aldehyde dehydrogenase (NAD+): K788_0001146, K788_0001687, K788_0001842, K788_0002284, K788_0003847, K788_0004674, K788_0005153, K788_0005291, K788_0005310, K788_0005927, K788_0006283, K788_0006540, K788_0007870, K788_0008258.
- 3-Hydroxyphenylacetate <=> 3,4-Dihydroxyphenylacetate. 3-Hydroxyphenylacetate + Oxygen + NADH + H+ <=> 3,4-Dihydroxyphenylacetate + NAD+ + H2O (R03299, EC 1.14.14.9). Catalysed by flavin reductase (NADH): K788_0003934, K788_0005053.
- 2-Carboxy-2,5-dihydro-5-oxofuran-2-acetate <=> 3-Carboxy-cis,cis-muconate (R03307, EC 5.5.1.2). Catalysed by 3-carboxy-cis,cis-muconate cycloisomerase: K788_0006184, K788_0007696.
- 3-Carboxy-cis,cis-muconate <=> 3,4-Dihydroxybenzoate. 3,4-Dihydroxybenzoate + Oxygen <=> 3-Carboxy-cis,cis-muconate (R01631, EC 1.13.11.3). Catalysed by protocatechuate 3,4-dioxygenase, alpha subunit: K788_0000300; protocatechuate 3,4-dioxygenase, beta subunit: K788_0000299.
